Cardiolipin Biosynthesis CL(8:0/14:0/a-17:0/a-25:0) (SMP0674511)

Organism: Rattus norvegicus
Category: Metabolite Pathway / Metabolic
Propagated by homology from SMP0230349

Description:
Cardiolipin (CL) is an important component of the inner mitochondrial membrane where it constitutes about 20% of the total lipid composition. It is essential for the optimal function of numerous enzymes that are involved in mitochondrial energy metabolism (Wikipedia). Cardiolipin biosynthesis occurs mainly in the mitochondria, but there also exists an alternative synthesis route for CDP-diacylglycerol that takes place in the endoplasmic reticulum. This second route may supplement this pathway. All membrane-localized enzymes are coloured dark green in the image. First, dihydroxyacetone phosphate (or glycerone phosphate) from glycolysis is used by the cytosolic enzyme glycerol-3-phosphate dehydrogenase [NAD(+)] to synthesize sn-glycerol 3-phosphate. Second, the mitochondrial outer membrane enzyme glycerol-3-phosphate acyltransferase esterifies an acyl-group to the sn-1 position of sn-glycerol 3-phosphate to form 1-acyl-sn-glycerol 3-phosphate (lysophosphatidic acid or LPA). Third, the enzyme 1-acyl-sn-glycerol-3-phosphate acyltransferase converts LPA into phosphatidic acid (PA or 1,2-diacyl-sn-glycerol 3-phosphate) by esterifying an acyl-group to the sn-2 position of the glycerol backbone. PA is then transferred to the inner mitochondrial membrane to continue cardiolipin synthesis. Fourth, magnesium-dependent phosphatidate cytidylyltransferase catalyzes the conversion of PA into CDP-diacylglycerol. Fifth, CDP-diacylglycerol--glycerol-3-phosphate 3-phosphatidyltransferase synthesizes phosphatidylglycerophosphate (PGP). Sixth, phosphatidylglycerophosphatase and protein-tyrosine phosphatase dephosphorylates PGP to form phosphatidylglycerol (PG). Last, cardiolipin synthase catalyzes the synthesis of cardiolipin by transferring a phosphatidyl group from a second CDP-diacylglycerol to PG. It requires a divalent metal cation cofactor.

References:
PMID 15057822, PMID 22673903, PMID 15489334, PMID 15632090